One subsystem of Path2Models BMID000000141286, a genome-scale metabolic model of Methanococcus maripaludis (strain S2 / LL): 60 reactions and 88 genes.
The model assigns no subsystems; reactions are grouped by the KEGG pathway of their KEGG reaction, so a group may be only a fragment of its pathway. Arrows are two-way because the pipeline did not curate directions.

1. ATP:pyruvate 2-O-phosphotransferase, EC 2.7.1.40
   pyruvate + ATP ⇌ H(+) + ADP + phosphoenolpyruvate  (intracellular)
   Genes: pyk or MMP_RS01525 or ppsA or MetaCyc_GJ77_1647_MONOMER

2. GTP:pyruvate 2-O-phosphotransferase, EC 2.7.1.40
   H(+) + pyruvate + GTP ⇌ H(+) + GDP(2-) + phosphoenolpyruvate  (intracellular)
   Genes: pyk or MMP_RS01525

3. IMP:L-aspartate ligase (GDP-forming), EC 6.3.4.4
   H(+) + IMP(2-) + L-aspartate(1-) + GTP ⇌ 2 H(+) + GDP(2-) + N(6)-(1,2-dicarboxylatoethyl)-AMP(4-) + phosphate  (intracellular)
   Genes: MMP_RS07370 or MetaCyc_GJ77_1469_MONOMER

4. N6-(1,2-dicarboxyethyl)AMP AMP-lyase (fumarate-forming), EC 4.3.2.2
   AMP + fumarate(2-) ⇌ N(6)-(1,2-dicarboxylatoethyl)-AMP(4-)  (intracellular)
   Genes: purB or MetaCyc_GJ77_1001_MONOMER

5. ATP:GDP phosphotransferase, EC 2.7.4.6, 2.7.4.8
   H(+) + GTP + ADP ⇌ ATP + GDP(2-)  (intracellular)
   Genes: MMP_RS01525 or pyk

6. GTP phosphohydrolase, EC 3.6.1.15, 3.6.1.3, 3.6.1.5, 3.6.5.-, 3.6.5.1, 3.6.5.2, 3.6.5.3, 3.6.5.4, 3.6.5.5, 3.6.5.6, 3.6.5.n1
   H(+) + H2O + GTP ⇌ H(+) + GDP(2-) + phosphate  (intracellular)
   Genes: MetaCyc_GJ77_1162_MONOMER or MetaCyc_GJ77_1373_MONOMER or MetaCyc_GJ77_1406_MONOMER or MetaCyc_GJ77_1407_MONOMER or MetaCyc_GJ77_1438_MONOMER

7. dGTP:pyruvate 2-O-phosphotransferase, EC 2.7.1.40
   pyruvate + dGTP(3-) ⇌ H(+) + dGDP + phosphoenolpyruvate  (intracellular)
   Genes: pyk or MMP_RS01525

8. ATP:dGDP phosphotransferase, EC 2.7.4.6
   H(+) + ATP + dGDP ⇌ dGTP(3-) + ADP  (intracellular)
   Genes: MMP_RS01525 or pyk or MetaCyc_GJ77_305_MONOMER

9. 2'-Deoxyguanosine 5'-triphosphate:oxydized-thioredoxin 2'-oxidoreductase, EC 1.17.4.2
   thioredoxin + GTP ⇌ thioredoxin disulfide + H2O + dGTP(3-)  (intracellular)
   Genes: nrdD

10. Deoxyguanosine 5'-triphosphate:DNA deoxynucleotidyltransferase (DNA-directed), EC 2.7.7.7
   diphosphate(3-) + DNA ⇌ dGTP(3-) + DNA  (intracellular)
   Genes: MMP_RS00070 or MMP_RS00075 or polC or MMP_RS02025

11. 2'-Deoxyguanosine 5'-triphosphate diphosphohydrolase, EC 3.5.4.25, 3.6.1.-, 3.6.1.19, 3.6.1.23, 3.6.1.55, 3.6.1.56
   H2O + dGTP(3-) ⇌ H(+) + diphosphate(3-) + dGMP(2-)  (intracellular)
   Genes: MMP_RS01180

12. 2'-Deoxyguanosine 5'-monophosphate phosphohydrolase, EC 3.1.3.2, 3.1.3.31, 3.1.3.5, 3.1.3.6, 3.6.1.11
   H2O + dGMP(2-) ⇌ 2'-deoxyguanosine + phosphate  (intracellular)
   Genes: surE

13. ATP:deoxyguanosine 5'-phosphotransferase, EC 2.7.1.113, 2.7.1.74
   H(+) + dGMP(2-) + ADP ⇌ ATP + 2'-deoxyguanosine  (intracellular)
   Genes: surE

14. 5-phosphoribosylamine:diphosphate phospho-alpha-D-ribosyltransferase (glutamate-amidating), EC 2.4.2.14
   H2O + L-glutamine zwitterion + 5-phosphoribosyl diphosphate ⇌ diphosphate(3-) + 5-phosphonato-D-ribosylaminium(1-) + L-glutamate  (intracellular)
   Genes: purF or MetaCyc_GJ77_1177_MONOMER

15. Xanthosine-5'-phosphate:L-glutamine amido-ligase (AMP-forming), EC 6.3.4.1, 6.3.5.2
   H2O + 5'-xanthylate(2-) + ATP + L-glutamine zwitterion ⇌ 2 H(+) + diphosphate(3-) + GMP(3-) + AMP + L-glutamate  (intracellular)
   Genes: guaA or MMP_RS07435 or MetaCyc_GJ77_1698_MONOMER or MetaCyc_GJ77_924_MONOMER or MetaCyc_GJ77_1482_MONOMER

16. 5'-Phosphoribosylformylglycinamide:L-glutamine amido-ligase (ADP-forming), EC 6.3.5.3
   H2O + ATP + L-glutamine zwitterion + N(2)-formyl-N(1)-(5-phospho-D-ribosyl)glycinamide(2-) ⇌ H(+) + 2-(Formamido)-N1-(5-prime-phosphoribosyl)acetamidine + ADP + L-glutamate + phosphate  (intracellular)
   Genes: purQ or MMP_RS01000 or MetaCyc_GJ77_199_MONOMER or MetaCyc_GJ77_200_MONOMER

17. 2-(Formamido)-N1-(5-phosphoribosyl)acetamidine cyclo-ligase (ADP-forming), EC 6.3.3.1
   H(+) + ATP + 2-(Formamido)-N1-(5-prime-phosphoribosyl)acetamidine ⇌ H(+) + 5-amino-1-(5-phosphonato-D-ribosyl)imidazol-3-ium + ADP + phosphate  (intracellular)
   Genes: MMP_RS04585 or purM or MetaCyc_GJ77_912_MONOMER or MetaCyc_GJ77_1285_MONOMER

18. 1-(5-phospho-D-ribosyl)-5-amino-4-imidazolecarboxylate carboxy-lyase, EC 4.1.1.21
   2 H(+) + 5-amino-1-(5-phosphonato-D-ribosyl)imidazole-4-carboxylate ⇌ CO(2) + 5-amino-1-(5-phosphonato-D-ribosyl)imidazol-3-ium  (intracellular)
   Genes: MetaCyc_GJ77_304_MONOMER

19. ATP:carbamate phosphotransferase, EC 2.7.2.2
   2 H(+) + carbamoyl phosphate(2-) + ADP ⇌ CO(2) + NH4(+) + ATP  (intracellular)

20. Xanthosine-5'-phosphate:ammonia ligase (AMP-forming), EC 6.3.4.1, 6.3.5.2
   2 H(+) + diphosphate(3-) + GMP(3-) + AMP ⇌ NH4(+) + 5'-xanthylate(2-) + ATP  (intracellular)
   Genes: guaA or MMP_RS07435

21. IMP:NAD+ oxidoreductase, EC 1.1.1.205
   H(+) + NADH(2-) + 5'-xanthylate(2-) ⇌ IMP(2-) + H2O + NAD(+)  (intracellular)
   Genes: guaB or MMP_RS01545 or MetaCyc_GJ77_154_MONOMER

22. IMP 1,2-hydrolase (decyclizing), EC 2.1.2.3, 3.5.4.10
   IMP(2-) + H2O ⇌ 5-formamido-1-(5-phospho-D-ribosyl)imidazole-4-carboxamide(2-)  (intracellular)
   Genes: MMP_RS06750 or MetaCyc_GJ77_1344_MONOMER

23. 5-formaminoimidazole-4-carboxamide-1-beta-D-ribofuranosyl 5'-monophosphate synthetase, EC 6.3.4.-
   ATP + 5-amino-1-(5-phospho-D-ribosyl)imidazole-4-carboxamide(2-) + formate ⇌ 5-formamido-1-(5-phospho-D-ribosyl)imidazole-4-carboxamide(2-) + ADP + phosphate  (intracellular)
   Genes: MMP_RS07080 or MetaCyc_GJ77_1410_MONOMER

24. 10-Formyltetrahydrofolate:5'-phosphoribosyl-5-amino-4-imidazolecarboxamide formyltransferase, EC 2.1.2.3
   10-formyltetrahydrofolate(2-) + 5-amino-1-(5-phospho-D-ribosyl)imidazole-4-carboxamide(2-) ⇌ 5-formamido-1-(5-phospho-D-ribosyl)imidazole-4-carboxamide(2-) + (6S)-5,6,7,8-tetrahydrofolate  (intracellular)
   Genes: MMP_RS07080 or purT

25. 10-Formyltetrahydrofolate:5'-phosphoribosylglycinamide formyltransferase, EC 2.1.2.2
   H(+) + N(2)-formyl-N(1)-(5-phospho-D-ribosyl)glycinamide(2-) + (6S)-5,6,7,8-tetrahydrofolate ⇌ 10-formyltetrahydrofolate(2-) + N(1)-(5-phospho-D-ribosyl)glycinamide(1-)  (intracellular)
   Genes: purT or MetaCyc_GJ77_144_MONOMER

26. 5-Phospho-D-ribosylamine:glycine ligase (ADP-forming), EC 6.3.4.13
   H(+) + N(1)-(5-phospho-D-ribosyl)glycinamide(1-) + ADP + phosphate ⇌ glycine + ATP + 5-phosphonato-D-ribosylaminium(1-)  (intracellular)
   Genes: purD or MetaCyc_GJ77_419_MONOMER

27. Inosine 5'-monophosphate phosphohydrolase, EC 3.1.3.1, 3.1.3.31, 3.1.3.5
   inosine + phosphate ⇌ IMP(2-) + H2O  (intracellular)
   Genes: surE

28. Inosine 5'-triphosphate pyrophosphohydrolase, EC 3.6.1.-, 3.6.1.19, 3.6.1.8
   H2O + ITP(3-) ⇌ H(+) + diphosphate(3-) + IMP(2-)  (intracellular)
   Genes: MMP_RS01180

29. ATP diphosphate-lyase (cyclizing; 3',5'-cyclic-AMP-forming), EC 4.6.1.1
   ATP ⇌ diphosphate(3-) + 3',5'-cyclic AMP(1-)  (intracellular)
   Genes: cyaB or MetaCyc_GJ77_1095_MONOMER

30. ATP:polynucleotide adenylyltransferase, EC 2.7.7.19, 2.7.7.48, 2.7.7.6
   ATP + A 3'-phosphopolynucleotide ⇌ diphosphate(3-) + A 3'-phosphopolynucleotide  (intracellular)
   Genes: MMP_RS00520 or MMP_RS01350 or MMP_RS01410 or MMP_RS02335 or spt4 or MMP_RS06820 or MMP_RS06840 or MMP_RS06850 or MMP_RS07015 or MMP_RS07020 or rpoB or rpoA1 or rpoA2 or MMP_RS07355

31. GTP:RNA guanylyltransferase (DNA-directed), EC 2.7.7.48, 2.7.7.6
   A 3'-phosphopolynucleotide + GTP ⇌ diphosphate(3-) + A 3'-phosphopolynucleotide  (intracellular)
   Genes: MMP_RS00520 or MMP_RS01350 or MMP_RS01410 or MMP_RS02335 or spt4 or MMP_RS06820 or MMP_RS06840 or MMP_RS06850 or MMP_RS07015 or MMP_RS07020 or rpoB or rpoA1 or rpoA2 or MMP_RS07355

32. Deoxyadenosine 5'-triphosphate:DNA deoxynucleotidyltransferase (DNA-directed), EC 2.7.7.7
   diphosphate(3-) + DNA ⇌ dATP + DNA  (intracellular)
   Genes: MMP_RS00070 or MMP_RS00075 or polC or MMP_RS02025

33. 2'-Deoxyadenosine 5'-triphosphate:oxydized-thioredoxin 2'-oxidoreductase, EC 1.17.4.2
   thioredoxin + ATP ⇌ thioredoxin disulfide + H2O + dATP  (intracellular)
   Genes: nrdD

34. ATP:dADP phosphotransferase, EC 2.7.4.6
   ATP + dADP ⇌ dATP + ADP  (intracellular)
   Genes: MMP_RS01525 or pyk or MetaCyc_GJ77_305_MONOMER

35. dATP:pyruvate 2-O-phosphotransferase, EC 2.7.1.40
   pyruvate + dATP ⇌ H(+) + dADP + phosphoenolpyruvate  (intracellular)
   Genes: pyk or MMP_RS01525

36. ATP:dAMP phosphotransferase, EC 2.7.4.11, 2.7.4.3
   dADP + ADP ⇌ ATP + dAMP  (intracellular)
   Genes: MMP_RS05335

37. 2'-Deoxyadenosine 5'-monophosphate phosphohydrolase, EC 3.1.3.5
   H2O + dAMP ⇌ 2'-deoxyadenosine + phosphate  (intracellular)
   Genes: surE

38. ATP:deoxyadenosine 5'-phosphotransferase, EC 2.7.1.74, 2.7.1.76
   H(+) + dAMP + ADP ⇌ ATP + 2'-deoxyadenosine  (intracellular)
   Genes: surE

39. 2'-Deoxyadenosine 5'-diphosphate:oxidized-thioredoxin 2'-oxidoreductase, EC 1.17.4.1
   thioredoxin + ADP ⇌ thioredoxin disulfide + H2O + dADP  (intracellular)

40. AMP:diphosphate phospho-D-ribosyltransferase, EC 2.4.2.7, 2.4.2.8
   adenine + 5-phosphoribosyl diphosphate ⇌ diphosphate(3-) + AMP  (intracellular)
   Genes: hpt or MMP_RS03465 or MetaCyc_GJ77_166_MONOMER or MetaCyc_GJ77_688_MONOMER

41. GTP diphosphohydrolase (diphosphate-forming), EC 3.5.4.25, 3.6.1.19, 3.6.1.55, 3.6.1.8, 3.6.1.9
   H2O + GTP ⇌ H(+) + diphosphate(3-) + GMP(3-)  (intracellular)
   Genes: MMP_RS01180

42. Guanosine 5'-monophosphate phosphohydrolase, EC 3.1.3.1, 3.1.3.2, 3.1.3.25, 3.1.3.31, 3.1.3.5, 3.1.3.6, 3.6.1.11
   guanosine + phosphate ⇌ GMP(3-) + H2O  (intracellular)
   Genes: surE

43. GMP:diphosphate 5-phospho-alpha-D-ribosyltransferase, EC 2.4.2.22, 2.4.2.7, 2.4.2.8
   guanine + 5-phosphoribosyl diphosphate ⇌ diphosphate(3-) + GMP(3-)  (intracellular)
   Genes: hpt or MMP_RS03465

44. XTP pyrophosphohydrolase, EC 3.6.1.-, 3.6.1.19
   H(+) + diphosphate(3-) + 5'-xanthylate(2-) ⇌ XTP(3-) + H2O  (intracellular)
   Genes: MMP_RS01180

45. 2'-Deoxyinosine-5'-triphosphate pyrophosphohydrolase, EC 3.6.1.-, 3.6.1.19
   dITP + H2O ⇌ H(+) + diphosphate(3-) + dIMP  (intracellular)
   Genes: MMP_RS01180

46. GTP diphosphate-lyase (cyclizing; 3',5'-cyclic-GMP-forming), EC 4.6.1.1, 4.6.1.2
   diphosphate(3-) + 3',5'-cyclic GMP(1-) ⇌ GTP  (intracellular)
   Genes: cyaB

47. 1-(5'-Phosphoribosyl)-5-amino-4-imidazolecarboxamide:pyrophosphate phosphoribosyltransferase, EC 2.4.2.7
   5-phosphoribosyl diphosphate + 5-amino-4-imidazolecarboxyamide ⇌ diphosphate(3-) + 5-amino-1-(5-phospho-D-ribosyl)imidazole-4-carboxamide(2-)  (intracellular)
   Genes: hpt or MMP_RS03465

48. 1-(5'-Phosphoribosyl)-5-amino-4-(N-succinocarboxamide)-imidazole AMP-lyase, EC 4.3.2.2
   (2S)-2-[5-amino-1-(5-O-phosphonato-beta-D-ribosyl)imidazole-4-carboxamido]succinate ⇌ 5-amino-1-(5-phospho-D-ribosyl)imidazole-4-carboxamide(2-) + fumarate(2-)  (intracellular)
   Genes: purB or MetaCyc_GJ77_1001_MONOMER

49. Xanthosine 5'-phosphate phosphohydrolase, EC 3.1.3.5
   H2O + 5'-xanthylate(2-) ⇌ xanthosine + phosphate  (intracellular)
   Genes: surE

50. ATP:D-ribose-5-phosphate diphosphotransferase, EC 2.7.6.1
   H(+) + AMP + 5-phosphoribosyl diphosphate ⇌ ATP + D-ribose 5-phosphate  (intracellular)
   Genes: MMP_RS02185 or MetaCyc_GJ77_437_MONOMER

51. 1-(5-Phosphoribosyl)-5-amino-4-carboxyimidazole:L-aspartate ligase (ADP-forming), EC 6.3.2.6
   H(+) + (2S)-2-[5-amino-1-(5-O-phosphonato-beta-D-ribosyl)imidazole-4-carboxamido]succinate + ADP + phosphate ⇌ ATP + L-aspartate(1-) + 5-amino-1-(5-phosphonato-D-ribosyl)imidazole-4-carboxylate  (intracellular)
   Genes: purC or MetaCyc_GJ77_568_MONOMER

52. 5-carboxyamino-1-(5-phospho-D-ribosyl)imidazole carboxymutase, EC 5.4.99.18
   5-amino-1-(5-phosphonato-D-ribosyl)imidazole-4-carboxylate ⇌ 5-carboxylatoamino-1-(5-O-phosphonato-D-ribosyl)imidazole(3-)  (intracellular)
   Genes: purE

53. ATP:ADP phosphatransferase, EC 2.4.2.12, 2.7.4.6, 3.6.4.10
   ATP + ADP ⇌ ATP + ADP  (intracellular)
   Genes: MMP_RS01525 or pyk

54. ATP:AMP phosphotransferase, EC 2.7.4.3
   AMP + ATP ⇌ 2 ADP  (intracellular)
   Genes: MMP_RS05335 or MetaCyc_GJ77_1061_MONOMER

55. ATP:IDP phosphotransferase, EC 2.7.4.6
   H(+) + ATP + IDP ⇌ ITP(3-) + ADP  (intracellular)
   Genes: MMP_RS01525

56. ATP:dIDP phosphotransferase, EC 2.7.4.6
   dIDP + ATP ⇌ dITP + ADP  (intracellular)
   Genes: MMP_RS01525

57. ATP phosphohydrolase, EC 3.6.3.6
   H2O + ATP ⇌ H(+) + ADP + phosphate  (intracellular)
   Genes: MMP_RS05370 or MMP_RS05375 or MMP_RS05380 or MMP_RS05385 or MMP_RS05390 or MMP_RS05395 or MMP_RS05400 or MMP_RS05405 or MMP_RS05410 or MetaCyc_GJ77_30_MONOMER or MetaCyc_GJ77_303_MONOMER or MetaCyc_GJ77_236_MONOMER or MetaCyc_GJ77_1623_MONOMER

58. ATP:adenosine 5'-phosphotransferase, EC 2.7.1.20, 2.7.1.74
   H(+) + AMP + ADP ⇌ adenosine + ATP  (intracellular)
   Genes: surE

59. Adenosine 5'-monophosphate phosphohydrolase, EC 3.1.3.1, 3.1.3.2, 3.1.3.31, 3.1.3.5, 3.1.3.6, 3.6.1.11, 3.6.1.5, 3.6.1.9
   adenosine + phosphate ⇌ AMP + H2O  (intracellular)
   Genes: surE

60. Adenosine:phosphate alpha-D-ribosyltransferase, EC 2.4.2.1, 2.4.2.28
   adenosine + phosphate ⇌ adenine + alpha-D-ribose 1-phosphate(2-)  (intracellular)

Genes: pyk, MMP_RS01525, ppsA, MetaCyc_GJ77_1647_MONOMER, MMP_RS02185, MetaCyc_GJ77_437_MONOMER, purF, MetaCyc_GJ77_1177_MONOMER, purD, MetaCyc_GJ77_419_MONOMER, purT, MetaCyc_GJ77_144_MONOMER, MMP_RS04585, purM, MetaCyc_GJ77_912_MONOMER, MetaCyc_GJ77_1285_MONOMER, purB, MetaCyc_GJ77_1001_MONOMER, purC, MetaCyc_GJ77_568_MONOMER, MMP_RS06750, MetaCyc_GJ77_1344_MONOMER, cyaB, MetaCyc_GJ77_1095_MONOMER, MMP_RS00520, MMP_RS01350, MMP_RS01410, MMP_RS02335, spt4, MMP_RS06820, MMP_RS06840, MMP_RS06850, MMP_RS07015, MMP_RS07020, rpoB, rpoA1, rpoA2, MMP_RS07355, nrdD, MMP_RS00070, MMP_RS00075, polC, MMP_RS02025, MetaCyc_GJ77_305_MONOMER, MMP_RS05335, MetaCyc_GJ77_1061_MONOMER, MMP_RS07370, MetaCyc_GJ77_1469_MONOMER, surE, hpt, MMP_RS03465, MetaCyc_GJ77_166_MONOMER, MetaCyc_GJ77_688_MONOMER, guaB, MMP_RS01545, MetaCyc_GJ77_154_MONOMER, guaA, MMP_RS07435, MetaCyc_GJ77_1698_MONOMER, MetaCyc_GJ77_924_MONOMER, MetaCyc_GJ77_1482_MONOMER, purQ, MMP_RS01000, MetaCyc_GJ77_199_MONOMER, MetaCyc_GJ77_200_MONOMER, MMP_RS01180, MMP_RS07080, MetaCyc_GJ77_1410_MONOMER, purE, MMP_RS05370, MMP_RS05375, MMP_RS05380, MMP_RS05385, MMP_RS05390, MMP_RS05395, MMP_RS05400, MMP_RS05405, MMP_RS05410, MetaCyc_GJ77_30_MONOMER, MetaCyc_GJ77_303_MONOMER, MetaCyc_GJ77_236_MONOMER, MetaCyc_GJ77_1623_MONOMER, MetaCyc_GJ77_304_MONOMER, MetaCyc_GJ77_1162_MONOMER, MetaCyc_GJ77_1373_MONOMER, MetaCyc_GJ77_1406_MONOMER, MetaCyc_GJ77_1407_MONOMER, MetaCyc_GJ77_1438_MONOMER

Subsystem: Purine metabolism